One subsystem of iEC042_1314 (pascalaldo/bigg_models_data), a genome-scale metabolic model of an organism or community that the file does not name: 14 reactions and 25 genes.

1. alanyl aminopeptidase (cys-gly), EC 3.4.11.1, 3.4.11.2, 3.4.11.23
   H2O + Cys-Gly -> L-Cysteine + Glycine  (cytosol)
   Genes: EC042_0298 or EC042_1023 or EC042_4735 or EC042_2727

2. Cysteine Desulfhydrase, EC 4.4.1.1, 4.4.1.28, 4.4.1.8
   L-Cysteine + H2O -> Pyruvate + Ammonium + Hydrogen sulfide  (cytosol)
   Genes: EC042_4065 or EC042_3297

3. cysteine synthase, EC 2.5.1.47, 2.5.1.65
   O-Acetyl-L-serine + Hydrogen sulfide -> Acetate + H+ + L-Cysteine  (cytosol)
   Genes: EC042_2623 or EC042_2630

4. D-cysteine desulfhydrase, EC 4.4.1.15
   D-Cysteine + H2O -> Pyruvate + Ammonium + Hydrogen sulfide  (cytosol)
   Genes: EC042_2080

5. L-cysteine sulfinic acid desulfurase, EC 4.1.1.12, 4.4.1.1
   3-Sulfino-L-alanine + 2 H+ -> L-Alanine + sulfur dioxide  (cytosol)
   Genes: EC042_3009

6. 3-mercaptopyruvate sulfurtransferase, EC 2.8.1.2
   Hydrogen cyanide + Mercaptopyruvate -> Pyruvate + H+ + Thiocyanate  (cytosol)
   Genes: EC042_2725

7. Sulfate adenyltransferase, EC 2.7.7.4
   Sulfate + ATP + H2O + GTP -> GDP + Phosphate + Diphosphate + Adenosine 5'-phosphosulfate  (cytosol)
   Genes: EC042_2945 and EC042_2946

8. adenylyl-sulfate kinase, EC 2.7.1.25
   ATP + Adenosine 5'-phosphosulfate -> 3'-Phosphoadenylyl sulfate + ADP + H+  (cytosol)
   Genes: EC042_2944

9. phosphoadenylyl-sulfate reductase (thioredoxin), EC 1.8.4.8
   3'-Phosphoadenylyl sulfate + Reduced thioredoxin -> Sulfite + Adenosine 3',5'-bisphosphate + 2 H+ + Oxidized thioredoxin  (cytosol)
   Genes: (EC042_2957 and EC042_2788) or (EC042_2957 and EC042_4158)

10. 3',5'-bisphosphate nucleotidase, EC 3.1.3.7, 3.1.3.97
   Adenosine 3',5'-bisphosphate + H2O -> Phosphate + AMP  (cytosol)
   Genes: EC042_4695

11. sulfite reductase (NADPH2)
   Sulfite + 5 H+ + 3 Nicotinamide adenine dinucleotide phosphate - reduced -> 3 Nicotinamide adenine dinucleotide phosphate + 3 H2O + Hydrogen sulfide  (cytosol)
   Genes: EC042_2958 and EC042_2959

12. phosphoadenylyl-sulfate reductase (glutaredoxin), EC 1.8.4.8
   3'-Phosphoadenylyl sulfate + glutaredoxin (reduced) -> Sulfite + Adenosine 3',5'-bisphosphate + 2 H+ + glutaredoxin (oxidized)  (cytosol)
   Genes: (EC042_2957 and EC042_0940) or (EC042_2957 and EC042_1131) or (EC042_2957 and EC042_1823) or (EC042_2957 and EC042_3920)

13. serine O-acetyltransferase, EC 2.3.1.30
   L-Serine + Acetyl-CoA <-> O-Acetyl-L-serine + Coenzyme A  (cytosol)
   Genes: EC042_3917

14. S-sulfo-L-cysteine sulfite lyase
   2 Reduced glutathione + S-Sulfo-L-cysteine -> Sulfite + Oxidized glutathione + L-Cysteine + H+  (cytosol)

Subsystem: Cysteine Metabolism